One subsystem of pathway_annotated_M_model (cdalldorf/coralme), a genome-scale metabolic model of an organism or community that the file does not name: 3 reactions and 3 genes.
The model file names no subsystems; reactions are grouped by the subsystem or pathway that their identifiers have in BiGG, VMH, KEGG or MetaCyc, so a group may be only a fragment of its pathway.

1. L-tryptophan:oxygen 2,3-oxidoreductase (decyclizing), EC 1.13.11.11
   O2 + L-Tryptophan => N-Formylkynurenine  (cytosol)
   Genes: G_PA14_30750 [NCTC13359_03193]

2. N-Formyl-L-kynurenine amidohydrolase, EC 3.5.1.9
   N-Formylkynurenine + H2O <=> L-Kynurenine + Formate + H+  (cytosol)
   Genes: G_PA14_37590 [NCTC13359_03784]

3. L-Kynurenine hydrolase, EC 3.7.1.3
   L-Kynurenine + H2O => L-Alanine + Anthranilate + H+  (cytosol)
   Genes: G_PA14_37610 [NCTC13359_03785]

Subsystem: Tryptophan metabolism